SRR9205699.asm1 (Gibbons-Lab/2021_microbiome_course_data): Lipid Metabolism
Organism: an organism or community that the file does not name
7 reactions and 4 genes.
The model file names no subsystems; reactions are grouped by the subsystem or pathway that their identifiers have in BiGG, VMH, KEGG or MetaCyc, so a group may be only a fragment of its pathway.

- D-Glucarate [extracellular space] <-> D-Glucarate [cytosol]. Transport by Glut-5 Transporter into Extracellular Space, no gene assigned.
- Sn-Glycero-3-phosphocholine + H2O -> Choline + Glycerol 3-phosphate + H+ in the extracellular space. Glycerophosphodiester phosphodiesterase (Glycerophosphocholine), encoded by k141_1_22 or k141_47_237.
- Glycerophosphoglycerol + H2O -> Glycerol 3-phosphate + Glycerol + H+ in the extracellular space. Glycerophosphodiester phosphodiesterase (Glycerophosphoethanolamine), encoded by k141_1_22 or k141_47_237.
- Glycerophosphoserine + H2O -> Glycerol 3-phosphate + H+ + L-Serine in the extracellular space. Glycerophosphodiester phosphodiesterase (Glycerophosphoserine), encoded by k141_1_22 or k141_47_237.
- Glycerophosphoglycerol [extracellular space] + H2O [cytosol] -> Glycerol 3-phosphate [cytosol] + Glycerol [cytosol] + H+ [cytosol]. Glycerophosphodiester phosphodiesterase (Glycerophosphoglycerol), encoded by k141_1_22 or k141_47_237.
- ATP + Glycerol -> ADP + Glycerol 3-phosphate + H+ in the cytosol. Glycerol kinase (reversible), encoded by k141_47_177.
- H2O + NAD+ <-> AMP + NMN + 2 H+ in the cytosol. NAD diphosphatase, peroxisomal, encoded by k141_34_160.

Genes: k141_47_177, k141_1_22, k141_47_237, k141_34_160